Betaproteobacteria_bacterium (AuReMe/HoloInteract): L-lysine fermentation to acetate and butanoate
Organism: Betaproteobacteria bacterium
3 reactions and 8 genes.

- ATP + acetate <=> ADP + acetyl phosphate in the cytosol. acetate/propionate family kinase, encoded by (IPN24_20055) or (IPN24_10505).
- phosphate + acetyl-CoA <=> acetyl phosphate + CoA in the cytosol. bifunctional enoyl-CoA hydratase/phosphate acetyltransferase, encoded by (IPN24_17110) or (IPN24_07885) or (IPN24_10500).
- 2 acetyl-CoA <=> acetoacetyl-CoA + CoA in the cytosol. acetyl-CoA C-acetyltransferase, encoded by (IPN24_19440) or (IPN24_06435) or (IPN24_19410).